Cardiolipin Biosynthesis CL(12:0/14:1(11Z)/15:1(11Z)/27:0) (PW006404)

Organism: Saccharomyces cerevisiae S288C
Source: YMDB

Proteins
Probable 1-acyl-sn-glycerol-3-phosphate acyltransferase (SLC1, YDL052C, P33333); Glycerol-3-phosphate O-acyltransferase 1 (GPT1, YBL011W, P32784); Glycerol-3-phosphate O-acyltransferase 2 (GPT2, YKR067W, P36148); Lysophospholipid acyltransferase (ALE1, YOR175C, Q08548); CDP-diacylglycerol--glycerol-3-phosphate 3-phosphatidyltransferase (PGS1, YCL004W, P25578); Phosphatidate cytidylyltransferase (CDS1, YBR029C, P38221); Cardiolipin synthase (CRD1, YDL142C, Q07560); Lipase 5 (TGL5, YOR081C, Q12043); Lipase 4 (TGL4, YKR089C, P36165); Phosphatidylglycerophosphatase GEP4, mitochondrial (GEP4, YHR100C, P38812); Taz1p (N1NWI7); Cld1p (N1P9W4); Mitochondrial distribution and morphology protein 35 (MDM35, YKL053C-A, O60200); Mitochondrial distribution and morphology protein 10 (MDM10, YAL010C, P18409); Maintenance of mitochondrial morphology protein 1 (MMM1, YLL006W, P41800); Mitochondrial distribution and morphology protein 34 (MDM34, YGL219C, P53083); Phosphatidate cytidylyltransferase, mitochondrial (TAM41, YGR046W, P53230); Protein UPS1, mitochondrial (UPS1, YLR193C, Q05776); Lysophosphatidic acid:oleoyl-CoA acyltransferase 1 (LOA1, YPR139C, Q06508); Mitochondrial distribution and morphology protein 12 (MDM12, YOL009C, Q92328)

Metabolites
Coenzyme A; Glycerol 3-phosphate; Pyrophosphate; LPA(16:0/0:0); Cytidine triphosphate; Palmityl-CoA; Dihydroxyacetone phosphate; Cytidine monophosphate; NADPH; NADP; hexadec-2-enoyl-CoA; palmitoyl-CoA; hydron; water; phosphate; PA(16:0/16:1(9Z)); CL(12:0/14:1(11Z)/15:1(11Z)/27:0); 1-MLCL(0:0/16:0/16:0/16:0); 2-MLCL(16:0/16:0/16:0/0:0); CDP-DG(12:0/14:1(11Z)); CDP-DG(15:1(11Z)/27:0); PA(12:0/14:1(11Z)); PGP(16:0/16:0); PG(16:0/16:0); Glycerone phosphate

Reactions of these enzymes among the pathway's metabolites
1. PA(12:0/14:1(11Z)) + Hydrogen Ion + Cytidine triphosphate => Pyrophosphate + CDP-DG(12:0/14:1(11Z)); enzyme: Phosphatidate cytidylyltransferase (CDS1), Phosphatidate cytidylyltransferase, mitochondrial (TAM41)
2. CDP-DG(12:0/14:1(11Z)) + Glycerol 3-phosphate => PGP(16:0/16:0) + Hydrogen Ion + Cytidine monophosphate; enzyme: CDP-diacylglycerol--glycerol-3-phosphate 3-phosphatidyltransferase (PGS1)
3. PGP(16:0/16:0) + water => phosphate + PG(16:0/16:0); enzyme: Phosphatidylglycerophosphatase GEP4, mitochondrial (GEP4)
4. PG(16:0/16:0) + CDP-DG(15:1(11Z)/27:0) => Cytidine monophosphate + Hydrogen Ion + CL(12:0/14:1(11Z)/15:1(11Z)/27:0); enzyme: Cardiolipin synthase (CRD1)
5. CL(12:0/14:1(11Z)/15:1(11Z)/27:0) => 1-MLCL(0:0/16:0/16:0/16:0); enzyme: Cld1p (N1P9W4)
6. 2-MLCL(16:0/16:0/16:0/0:0) => CL(12:0/14:1(11Z)/15:1(11Z)/27:0); enzyme: Taz1p (N1NWI7)